One subsystem of Lactobacillus acidophilus CIRM-BIA 442 (Tjmoutinho/Lactobacillus), a genome-scale metabolic model of Lactobacillus acidophilus: 45 reactions and 34 genes.
The model file names no subsystems; reactions are grouped by the subsystem or pathway that their identifiers have in BiGG, VMH, KEGG or MetaCyc, so a group may be only a fragment of its pathway.

1. ATP phosphohydrolase (protein-secreting), EC 3.6.1.15, 3.6.1.3, 3.6.1.5
   H2O + ATP -> ADP + Phosphate + H+  (cytosol)
   Genes: 1226677_._3_._peg_._1617

2. guanosine-3',5'-bis(diphosphate) 3'-diphosphohydrolase, EC 3.1.7.2
   H2O + Guanosine 3',5'-bis(diphosphate) -> PPi + GDP  (cytosol)
   Genes: 1226677_._3_._peg_._910

3. ATP:AMP phosphotransferase, EC 2.7.4.3
   ATP + AMP + H+ <-> 2 ADP  (cytosol)
   Genes: 1226677_._3_._peg_._323

4. 2'-Deoxyguanosine 5'-triphosphate:oxydized-thioredoxin 2'-oxidoreductase, EC 1.17.4.2
   GTP + trdrd -> H2O + dGTP + trdox  (cytosol)
   Genes: 1226677_._3_._peg_._179

5. ATP:deoxyguanosine 5'-phosphotransferase, EC 2.7.1.113
   ATP + Deoxyguanosine <-> ADP + H+ + dGMP  (cytosol)
   Genes: ((1226677_._3_._peg_._1877 or 1226677_._3_._peg_._1878) and (1226677_._3_._peg_._1877 or 1226677_._3_._peg_._1878)) or (1226677_._3_._peg_._1877 or 1226677_._3_._peg_._1878)

6. ATP:(d)GMP phosphotransferase, EC 2.7.4.12, 2.7.4.8
   ATP + H+ + dGMP <-> ADP + dGDP  (cytosol)
   Genes: 1226677_._3_._peg_._1277 or 1226677_._3_._peg_._1277

7. Adenosine ribohydrolase, EC 3.2.2.1, 3.2.2.7, 3.2.2.8
   H2O + Adenosine <-> D-Ribose + Adenine  (cytosol)
   Genes: 1226677_._3_._peg_._847

8. Xanthosine ribohydrolase, EC 3.2.2.1, 3.2.2.8
   H2O + Xanthosine <-> D-Ribose + XAN  (cytosol)
   Genes: 1226677_._3_._peg_._847

9. Inosine ribohydrolase, EC 3.2.2.1, 3.2.2.2, 3.2.2.8
   H2O + Inosine <-> D-Ribose + HYXN  (cytosol)
   Genes: 1226677_._3_._peg_._847

10. Guanosine ribohydrolase, EC 3.2.2.1, 3.2.2.8
   H2O + Guanosine <-> D-Ribose + Guanine  (cytosol)
   Genes: 1226677_._3_._peg_._847

11. GMP:diphosphate 5-phospho-alpha-D-ribosyltransferase, EC 2.4.2.22, 2.4.2.7, 2.4.2.8
   PRPP + Guanine -> PPi + H+ + GMP  (cytosol)
   Genes: 1226677_._3_._peg_._604

12. inosine-5'-phosphate:NADP+ oxidoreductase (aminating), EC 1.6.6.8, 1.7.1.7
   NADPH + 2 H+ + GMP -> NADP + NH3 + IMP  (cytosol)
   Genes: 1226677_._3_._peg_._1824

13. IMP:L-aspartate ligase (GDP-forming), EC 6.3.4.4
   GTP + L-Aspartate + IMP -> Phosphate + GDP + 2 H+ + Adenylosuccinate  (cytosol)
   Genes: 1226677_._3_._peg_._1823

14. N6-(1,2-dicarboxyethyl)AMP AMP-lyase (fumarate-forming), EC 4.3.2.2
   Adenylosuccinate <-> AMP + Fumarate  (cytosol)
   Genes: 1226677_._3_._peg_._1822 or 1226677_._3_._peg_._1822

15. 1-(5'-Phosphoribosyl)-5-amino-4-(N-succinocarboxamide)-imidazole AMP-lyase, EC 4.3.2.2
   SAICAR <-> H+ + Fumarate + AICAR  (cytosol)
   Genes: 1226677_._3_._peg_._1822 or 1226677_._3_._peg_._1822

16. 10-Formyltetrahydrofolate:5'-phosphoribosyl-5-amino-4-imidazolecarboxamide formyltransferase, EC 2.1.2.3
   10-Formyltetrahydrofolate + AICAR <-> Tetrahydrofolate + FAICAR  (cytosol)
   Genes: 1226677_._3_._peg_._1495 and 1226677_._3_._peg_._1495

17. 10-Formyltetrahydrofolate:5'-phosphoribosylglycinamide formyltransferase, EC 2.1.2.2
   10-Formyltetrahydrofolate + GAR <-> H+ + Tetrahydrofolate + N-Formyl-GAR  (cytosol)
   Genes: 1226677_._3_._peg_._1496 or 1226677_._3_._peg_._1496

18. 5'-Phosphoribosylformylglycinamide:L-glutamine amido-ligase (ADP-forming), EC 6.3.5.3
   H2O + ATP + L-Glutamine + N-Formyl-GAR -> ADP + Phosphate + L-Glutamate + H+ + 5'-Phosphoribosylformylglycinamidine  (cytosol)
   Genes: 1226677_._3_._peg_._1499 and 1226677_._3_._peg_._1500 and 1226677_._3_._peg_._1501

19. 2-(Formamido)-N1-(5-phosphoribosyl)acetamidine cyclo-ligase (ADP-forming), EC 6.3.3.1
   ATP + 5'-Phosphoribosylformylglycinamidine <-> ADP + Phosphate + H+ + AIR  (cytosol)
   Genes: 1226677_._3_._peg_._1497 or 1226677_._3_._peg_._1497

20. IMP 1,2-hydrolase (decyclizing), EC 2.1.2.3, 3.5.4.10
   H2O + IMP <-> FAICAR  (cytosol)
   Genes: 1226677_._3_._peg_._1495 and 1226677_._3_._peg_._1495

21. IMP:NAD+ oxidoreductase, EC 1.1.1.205
   H2O + NAD + IMP <-> NADH + H+ + XMP  (cytosol)
   Genes: 1226677_._3_._peg_._212

22. Xanthosine-5'-phosphate:ammonia ligase (AMP-forming), EC 6.3.4.1, 6.3.5.2
   ATP + NH3 + XMP -> PPi + AMP + 3 H+ + GMP  (cytosol)

23. ATP:GMP phosphotransferase, EC 2.7.4.8
   ATP + H+ + GMP <-> ADP + GDP  (cytosol)
   Genes: 1226677_._3_._peg_._1277 or 1226677_._3_._peg_._1277

24. Guanine aminohydrolase, EC 3.5.4.3
   H2O + H+ + Guanine -> NH3 + XAN  (cytosol)
   Genes: 1226677_._3_._peg_._1480

25. XMP:pyrophosphate phosphoribosyltransferase, EC 2.4.2.22, 2.4.2.8
   PRPP + XAN -> PPi + H+ + XMP  (cytosol)
   Genes: 1226677_._3_._peg_._604 or 1226677_._3_._peg_._253

26. IMP:diphosphate phospho-D-ribosyltransferase, EC 2.4.2.8
   PRPP + HYXN -> PPi + H+ + IMP  (cytosol)
   Genes: 1226677_._3_._peg_._604

27. AMP:diphosphate phospho-D-ribosyltransferase, EC 2.4.2.7, 2.4.2.8
   PRPP + Adenine -> PPi + AMP + H+  (cytosol)
   Genes: 1226677_._3_._peg_._1201

28. 5-phosphoribosylamine:diphosphate phospho-alpha-D-ribosyltransferase (glutamate-amidating), EC 2.4.2.14
   H2O + L-Glutamine + PRPP -> PPi + L-Glutamate + H+ + 5-Phosphoribosylamine  (cytosol)
   Genes: 1226677_._3_._peg_._1498

29. 5-Phospho-D-ribosylamine:glycine ligase (ADP-forming), EC 6.3.4.13
   ATP + Glycine + 5-Phosphoribosylamine -> ADP + Phosphate + H+ + GAR  (cytosol)
   Genes: 1226677_._3_._peg_._1494

30. 1-(5-Phosphoribosyl)-5-amino-4-carboxyimidazole:L-aspartate ligase (ADP-forming), EC 6.3.2.6
   ATP + L-Aspartate + 5'-Phosphoribosyl-4-carboxy-5-aminoimidazole -> ADP + Phosphate + H+ + SAICAR  (cytosol)
   Genes: 1226677_._3_._peg_._1502 or 1226677_._3_._peg_._1497

31. ADPribose ribophosphohydrolase, EC 3.6.1.-, 3.6.1.13, 3.6.1.21
   H2O + ADPribose -> AMP + 2 H+ + ribose-5-phosphate  (cytosol)
   Genes: 1226677_._3_._peg_._803

32. ATP:deoxyadenosine 5'-phosphotransferase, EC 2.7.1.76
   ATP + Deoxyadenosine <-> ADP + H+ + dAMP  (cytosol)
   Genes: (1226677_._3_._peg_._1877 or 1226677_._3_._peg_._1878) and (1226677_._3_._peg_._1877 or 1226677_._3_._peg_._1878)

33. ATP:dAMP phosphotransferase, EC 2.7.4.11, 2.7.4.3
   ATP + H+ + dAMP <-> ADP + dADP  (cytosol)
   Genes: 1226677_._3_._peg_._323

34. 2'-Deoxyadenosine 5'-diphosphate:oxidized-thioredoxin 2'-oxidoreductase, EC 1.17.4.1
   ADP + trdrd -> H2O + dADP + trdox  (cytosol)
   Genes: 1226677_._3_._peg_._1692 and 1226677_._3_._peg_._1693

35. ATP:GTP 3'-diphosphotransferase, EC 2.7.6.5
   ATP + GTP <-> AMP + 2 H+ + Guanosine 5'-triphosphate,3'-diphosphate  (cytosol)
   Genes: 1226677_._3_._peg_._910 or (1226677_._3_._peg_._1383 or 1226677_._3_._peg_._638)

36. ATP diphosphate-lyase (cyclizing; 3',5'-cyclic-AMP-forming), EC 4.6.1.1
   ATP -> PPi + H+ + cAMP  (cytosol)
   Genes: 1226677_._3_._peg_._637 or 1226677_._3_._peg_._637

37. 2',3'-Cyclic AMP 3'-nucleotidohydrolase, EC 3.1.4.16
   H2O + 2',3'-Cyclic AMP -> H+ + 3'-AMP  (cytosol)
   Genes: 1226677_._3_._peg_._929

38. 2',3'-Cyclic GMP 3'-nucleotidohydrolase, EC 3.1.4.16
   H2O + 2',3'-Cyclic GMP -> H+ + Gp  (cytosol)
   Genes: 1226677_._3_._peg_._929

39. ATP:adenosine 5'-phosphotransferase, EC 2.7.1.20, 2.7.1.74
   ATP + Adenosine <-> ADP + AMP + H+  (cytosol)
   Genes: 1226677_._3_._peg_._1491

40. 2'-Deoxyguanosine 5'-diphosphate:oxidized-thioredoxin 2'-oxidoreductase, EC 1.17.4.1
   GDP + trdrd -> H2O + dGDP + trdox  (cytosol)
   Genes: 1226677_._3_._peg_._1692 and 1226677_._3_._peg_._1693

41. 5-Hydroxyisourate amidohydrolase, EC 3.5.2.17
   H2O + 5-Hydroxyisourate -> H+ + 5-Hydroxy-2-oxo-4-ureido-2,5-dihydro-1H-imidazole-5-carboxylate  (cytosol)
   Genes: 1226677_._3_._peg_._1331

42. rxn04457
   5-Hydroxy-2-oxo-4-ureido-2,5-dihydro-1H-imidazole-5-carboxylate -> CO2 + (R)-Allantoin  (cytosol)

43. Deoxyadenosine aminohydrolase, EC 3.5.4.4
   H2O + H+ + Deoxyadenosine -> NH3 + Deoxyinosine  (cytosol)
   Genes: 1226677_._3_._peg_._1480

44. Adenosine aminohydrolase, EC 3.5.4.4
   H2O + H+ + Adenosine -> NH3 + Inosine  (cytosol)
   Genes: 1226677_._3_._peg_._1480

45. 2'-Deoxyadenosine 5'-triphosphate:oxydized-thioredoxin 2'-oxidoreductase, EC 1.17.4.2
   ATP + trdrd -> H2O + dATP + trdox  (cytosol)
   Genes: 1226677_._3_._peg_._179

Subsystem: Purine metabolism